One subsystem of SRR9206021.asm1 (Gibbons-Lab/2021_microbiome_course_data), a genome-scale metabolic model of an organism or community that the file does not name: 4 reactions and 3 genes.
The model file names no subsystems; reactions are grouped by the subsystem or pathway that their identifiers have in BiGG, VMH, KEGG or MetaCyc, so a group may be only a fragment of its pathway.

1. 3  nucleotidase  guanosine 3  phosphate, EC 3.1.3.6
   Guanosine 3 phosphate + H2O <=> Guanosine + Phosphate  (cytosol)
   Genes: k141_45_12
   Rhea 27862, 27863; KEGG R02148; MetaNetX MNXR94936

2. Deoxycytidine kinase, EC 2.7.1.145, 2.7.1.213, 2.7.1.74
   ATP + Deoxycytidine => ADP + DCMP + H+  (cytosol)
   Genes: k141_76_59
   Rhea 46040, 46041; KEGG R01666; MetaNetX MNXR95433

3. Phosphoribosylformylglycinamidine synthase, EC 6.3.5.3
   ATP + N2-Formyl-N1-(5-phospho-D-ribosyl)glycinamide + L-Glutamine + H2O => ADP + 2-(Formamido)-N1-(5-phospho-D-ribosyl)acetamidine + L-Glutamate + 2 H+ + Phosphate  (cytosol)
   Genes: k141_31_10
   Rhea 17129, 17130; MetaNetX MNXR138721

4. Uricase, EC 1.7.3.3
   2 H2O + O2 + Urate => Allantoin + CO2 + Hydrogen peroxide  (cytosol)
   Rhea 30651, 30652; MetaNetX MNXR105159

Subsystem: Nucleotides and nucleic acids